EMBL GEMs Megasphaera micronuciformis F0359: Folate Metabolism
Organism: Megasphaera micronuciformis F0359
11 reactions and 7 genes.
The model file names no subsystems; reactions are grouped by the subsystem or pathway that their identifiers have in BiGG, VMH, KEGG or MetaCyc, so a group may be only a fragment of its pathway.

reaction | equation | compartment | EC | gene rule | PMID
Formate-tetrahydrofolate ligase | ATP + Formate + 5,6,7,8-Tetrahydrofolate => 10-Formyltetrahydrofolate + ADP + Phosphate | cytosol | 6.3.4.3 | WP_006941968.1 or WP_006942820.1 | -
Methenyltetrahydrofolate cyclohydrolase | H2O + 5,10-Methenyltetrahydrofolate <=> 10-Formyltetrahydrofolate + H+ | cytosol | 3.5.4.9 | WP_006941968.1 or WP_006942819.1 or WP_006942820.1 | -
Glycolaldehyde dehydrogenase | Glycolaldehyde + H2O + Nicotinamide adenine dinucleotide => Glycolate + 2 H+ + Nicotinamide adenine dinucleotide - reduced | cytosol | 1.2.1.21 | - | -
2-amino-4-hydroxy-6-hydroxymethyldihydropteridine diphosphokinase | ATP + 2 Amino 4 hydroxy 6 hydroxymethyl 7 8 dihydropteridine => AMP + H+ + 2 Amino 4 hydroxy 6 hydroxymethyl 7 8 dihydropteridine diphosphate | cytosol | - | WP_006942319.1 | -
Dihydropteroate synthase | 4-Aminobenzoate + 2 Amino 4 hydroxy 6 hydroxymethyl 7 8 dihydropteridine diphosphate => Dihydropteroate + Diphosphate | cytosol | 2.5.1.15 | WP_006942317.1 | -
Methylenetetrahydrofolate dehydrogenase (NADP) | 5,10-Methylenetetrahydrofolate + Nicotinamide adenine dinucleotide phosphate <=> 5,10-Methenyltetrahydrofolate + Nicotinamide adenine dinucleotide phosphate - reduced | cytosol | 1.5.1.5 | WP_006941968.1 | -
5,10-methylenetetrahydrofolate reductase (NADH) | 2 H+ + 5,10-Methylenetetrahydrofolate + Nicotinamide adenine dinucleotide - reduced => 5-Methyltetrahydrofolate + Nicotinamide adenine dinucleotide | cytosol | 1.5.1.20 | WP_006942937.1 | -
5,10-methylenetetrahydrofolate reductase (NADH) | H+ + 5,10-Methylenetetrahydrofolate + Nicotinamide adenine dinucleotide - reduced => 5-Methyltetrahydrofolate + Nicotinamide adenine dinucleotide | cytosol | 1.5.1.20 | WP_006942937.1 | -
5 10 methylenetetrahydrofolatereductase  NADPH | 2 H+ + 5,10-Methylenetetrahydrofolate + Nicotinamide adenine dinucleotide phosphate - reduced => 5-Methyltetrahydrofolate + Nicotinamide adenine dinucleotide phosphate | cytosol | 1.5.1.20 | WP_006942937.1 | -
Dihydrofolate reductase | 7,8-Dihydrofolate + Nicotinamide adenine dinucleotide phosphate <=> Nicotinamide adenine dinucleotide phosphate - reduced + Folate | cytosol | - | WP_006940983.1 | -
Folate reductase | Nicotinamide adenine dinucleotide phosphate - reduced + Folate => 7,8-Dihydrofolate + Nicotinamide adenine dinucleotide phosphate | cytosol | 1.5.1.3 | WP_006940983.1 | -